Cardiolipin Biosynthesis CL(i-15:0/i-19:0/i-21:0/22:0) (SMP0475328)

Organism: Homo sapiens
Category: Metabolite Pathway / Metabolic

Description:
Cardiolipin (CL) is an important component of the inner mitochondrial membrane where it constitutes about 20% of the total lipid composition. It is essential for the optimal function of numerous enzymes that are involved in mitochondrial energy metabolism (Wikipedia). Cardiolipin biosynthesis occurs mainly in the mitochondria, but there also exists an alternative synthesis route for CDP-diacylglycerol that takes place in the endoplasmic reticulum. This second route may supplement this pathway. All membrane-localized enzymes are coloured dark green in the image. First, dihydroxyacetone phosphate (or glycerone phosphate) from glycolysis is used by the cytosolic enzyme glycerol-3-phosphate dehydrogenase [NAD(+)] to synthesize sn-glycerol 3-phosphate. Second, the mitochondrial outer membrane enzyme glycerol-3-phosphate acyltransferase esterifies an acyl-group to the sn-1 position of sn-glycerol 3-phosphate to form 1-acyl-sn-glycerol 3-phosphate (lysophosphatidic acid or LPA). Third, the enzyme 1-acyl-sn-glycerol-3-phosphate acyltransferase converts LPA into phosphatidic acid (PA or 1,2-diacyl-sn-glycerol 3-phosphate) by esterifying an acyl-group to the sn-2 position of the glycerol backbone. PA is then transferred to the inner mitochondrial membrane to continue cardiolipin synthesis. Fourth, magnesium-dependent phosphatidate cytidylyltransferase catalyzes the conversion of PA into CDP-diacylglycerol. Fifth, CDP-diacylglycerol--glycerol-3-phosphate 3-phosphatidyltransferase synthesizes phosphatidylglycerophosphate (PGP). Sixth, phosphatidylglycerophosphatase and protein-tyrosine phosphatase dephosphorylates PGP to form phosphatidylglycerol (PG). Last, cardiolipin synthase catalyzes the synthesis of cardiolipin by transferring a phosphatidyl group from a second CDP-diacylglycerol to PG. It requires a divalent metal cation cofactor.

References:
PMID 16678169, PMID 21173190, PMID 22409430, PMID 24549054, PMID 7772607, PMID 14702039, PMID 17974005